Fatty Acid Degradation in an organism or community that the file does not name
Subsystem of SRR9206127.asm1 (Gibbons-Lab/2021_microbiome_course_data), a genome-scale metabolic model of an organism or community that the file does not name. It holds 5 reactions and 6 genes.
The model file names no subsystems; reactions are grouped by the subsystem or pathway that their identifiers have in BiGG, VMH, KEGG or MetaCyc, so a group may be only a fragment of its pathway.

1. Acyl-CoA dehydrogenase (butanoyl-CoA) (ACOAD1), EC 1.3.1.44, 1.3.1.9, 1.3.99.2
   Crotonoyl-CoA + H+ + Nicotinamide adenine dinucleotide - reduced -> Butanoyl-CoA + Nicotinamide adenine dinucleotide  (cytosol)
   Genes: k141_59_154

2. Acyl-CoA dehydrogenase (hexanoyl-CoA) (ACOAD2), EC 1.3.1.44
   H+ + Trans-Hex-2-enoyl-CoA + Nicotinamide adenine dinucleotide - reduced <-> Hexanoyl-CoA (n-C6:0CoA) + Nicotinamide adenine dinucleotide  (cytosol)
   Genes: k141_59_154

3. Acyl-CoA dehydrogenase (octanoyl-CoA) (ACOAD3), EC 1.3.99.3
   Nicotinamide adenine dinucleotide + Octanoyl-CoA (n-C8:0CoA) <-> H+ + Nicotinamide adenine dinucleotide - reduced + Trans-Oct-2-enoyl-CoA  (cytosol)
   Genes: k141_59_154

4. Fatty acid  CoA ligase  tetradecanoate (FACOAL140)
   ATP + Coenzyme A + Tetradecanoate (n-C14:0) -> AMP + Diphosphate + Tetradecanoyl-CoA (n-C14:0CoA)  (cytosol)
   Genes: k141_1_140 or k141_38_73 or k141_4_32 or k141_5_28 or k141_63_121

5. Acyl-CoA dehydrogenase (tetradecanoyl-CoA) (ACOAD6), EC 1.3.99.3
   Nicotinamide adenine dinucleotide + Tetradecanoyl-CoA (n-C14:0CoA) <-> H+ + Nicotinamide adenine dinucleotide - reduced + Trans-Tetradec-2-enoyl-CoA  (cytosol)
   Genes: k141_59_154